One subsystem of . (ModelSEED/MicrobiomeNotebooks), a genome-scale metabolic model of [Clostridium] scindens ATCC 35704: 4 reactions and 2 genes.
The model file names no subsystems; reactions are grouped by the subsystem or pathway that their identifiers have in BiGG, VMH, KEGG or MetaCyc, so a group may be only a fragment of its pathway.

1. Propanoyl-CoA:carbon-dioxide ligase (ADP-forming), EC 6.4.1.3
   ATP + Propionyl-CoA + H2CO3 -> ADP + Phosphate + H+ + D-methylmalonyl-CoA  (cytosol)
   Genes: AHPNMI_10030

2. L-Isoleucine:2-oxoglutarate aminotransferase, EC 2.6.1.42
   2-Oxoglutarate + L-Isoleucine <-> L-Glutamate + 3MOP  (cytosol)
   Genes: AHPNMI_10920

3. L-Valine:2-oxoglutarate aminotransferase, EC 2.6.1.42, 2.6.1.6
   2-Oxoglutarate + L-Valine <-> L-Glutamate + 3-Methyl-2-oxobutanoate  (cytosol)
   Genes: AHPNMI_10920

4. L-Leucine:2-oxoglutarate aminotransferase, EC 2.6.1.42, 2.6.1.6, 2.6.1.67
   2-Oxoglutarate + L-Leucine <-> L-Glutamate + 4MOP  (cytosol)
   Genes: AHPNMI_10920

Genes: AHPNMI_10030, AHPNMI_10920

Subsystem: Valine, leucine and isoleucine degradation